One subsystem of Path2Models BMID000000141370, a genome-scale metabolic model of Roseiflexus castenholzii (strain DSM 13941 / HLO8): 1 reaction and 1 gene.
The model assigns no subsystems; reactions are grouped by the KEGG pathway of their KEGG reaction, so a group may be only a fragment of its pathway. Arrows are two-way because the pipeline did not curate directions.

reaction | equation | compartment | EC | gene rule | PMID
S-Adenosyl-L-methionine:caffeoyl-CoA 3-O-methyltransferase | H(+) + S-adenosyl-L-homocysteine + feruloyl-CoA <=> S-adenosyl-L-methionine + caffeoyl-CoA | intracellular | 2.1.1.104 | Rcas_1933 | -

Subsystem: Flavonoid biosynthesis